Lactobacillus salivarius CECT 5713 (Tjmoutinho/Lactobacillus): Taurine and hypotaurine metabolism
Organism: Ligilactobacillus salivarius CECT 5713
3 reactions and 5 genes.
The model file names no subsystems; reactions are grouped by the subsystem or pathway that their identifiers have in BiGG, VMH, KEGG or MetaCyc, so a group may be only a fragment of its pathway.

reaction | equation | compartment | EC | gene rule | PMID
ATP:acetate phosphotransferase | ATP + Acetate ⇌ ADP + Acetylphosphate | cytosol | 2.7.2.1, 2.7.2.15 | 712961_._3_._peg_._1069 or 712961_._3_._peg_._852 | -
acetyl-CoA:phosphate acetyltransferase | Phosphate + Acetyl-CoA ⇌ CoA + Acetylphosphate | cytosol | 2.3.1.8 | 712961_._3_._peg_._890 | -
L-arginine:taurine amidinotransferase | L-Arginine + Taurine ⇌ Ornithine + Taurocyamine | cytosol | 2.1.4.1 | 712961_._3_._peg_._1942 or 712961_._3_._peg_._1999 | -

Genes: 712961_._3_._peg_._1069, 712961_._3_._peg_._852, 712961_._3_._peg_._1942, 712961_._3_._peg_._1999, 712961_._3_._peg_._890